ABC transporters - Streptococcus parasanguinis FW213
KEGG pathway scf02010
Organism: Streptococcus parasanguinis FW213 (Prokaryotes > Bacteria > Bacilli > Streptococcus)
Projected from a reference pathway through KEGG orthologs, so not all of it need apply to this organism.
Class: Environmental Information Processing > Membrane transport

Interactions and regulation (reference wiring, genes placed by orthology)
* Orthophosphate is linked to the complex of pstB/pstB2 + pstA + pstC + pstS (relation type not given).
* L-Glutamine is linked to the complex of Spaf_1196 [glnQ] + Spaf_1195 [glnH] (relation type not given).
* Spermidine/Putrescine is linked to the complex of potA + potB + potC + potD (relation type not given).
* L-Cystine is linked to the complex of Spaf_0206 [tcyC] + Spaf_0205 [tcyB] + Spaf_1649 [tcyA] (relation type not given).
* L-Cystine is linked to the complex of Spaf_0381 [tcyN] + Spaf_0380 [tcyM] + Spaf_0379 [tcyL] + Spaf_0378 [tcyK] (relation type not given).
* Maltose/Maltodextrin is linked to msmX (relation type not given).
* Betaine/Choline/L-Proline is linked to the complex of Spaf_0368 [opuA] + Spaf_0369 [opuC] (relation type not given).
* Galactose oligosaccharide/Cyclomaltodextrin/Maltodextrin is linked to the complex of msmX + malG + malF + Spaf_2050 [cycB] (relation type not given).
* L-Lysine is linked to the complex of Spaf_0515 [lysY] + Spaf_0516 [lysX1] (relation type not given).
* L-Valine/L-Leucine/L-Isoleucine is linked to the complex of livF + livG + livM + livH + livK (relation type not given).
* Bacitracin is linked to the complex of Spaf_0628 [braD]/Spaf_0655 [braD] + Spaf_0629 [braE]/Spaf_0656 [braE] (relation type not given).
* Melibiose/Raffinose/Isomaltotriose is linked to the complex of msmX + msmG + msmF + msmE (relation type not given).
* Mannitol/D-Sorbitol is linked to msmX (relation type not given).
* D-Methionine is linked to the complex of metN + metI + metQ (relation type not given).
* Sucrose/Maltose/alpha,alpha-Trehalose is linked to msmX (relation type not given).
* Aldotetraouronic acid is linked to the complex of Spaf_0261 [lplC]/Spaf_1333 [lplC] + Spaf_0260 [lplB]/Spaf_1334 [lplB] + Spaf_0262 [lplA]/Spaf_1332 [lplA] (relation type not given).
* Oligopeptide is linked to the complex of Spaf_0533 [oppF] + Spaf_0532 [oppD] + Spaf_0531 [oppC] + Spaf_0530 [oppB] + aliA group (aliA, Spaf_1301 [oppA], Spaf_0657 [oppA], Spaf_0679 [oppA], Spaf_0529 [oppA]) (relation type not given).
* Cellobiose is linked to msmX (relation type not given).
* alpha-1,5-L-Arabinobiose/alpha-1,5-L-Arabinotriose/alpha-1,5-L-Arabinotetraose is linked to msmX (relation type not given).
* Chitobiose is linked to msmX (relation type not given).
* D-Glucose/D-Mannose is linked to msmX (relation type not given).
* Adenosine/Inosine/Uridine is linked to the complex of bmpA + Spaf_1216 [nupC] + Spaf_1218 [nupA] + Spaf_1217 [nupB] (relation type not given).
* Zinc cation is linked to the complex of adcC + adcB + adcA/Spaf_0622 [znuA] (relation type not given).
* Manganese/Zinc cation is linked to the complex of fimC + fimB + fimA (relation type not given).
* AI-2/D-Ribose/D-Xylose is linked to rbsB (relation type not given).
* Biotin is linked to bioY (relation type not given).
* Biotin is linked to the complex of cbiQ/cbiQ2/Spaf_1761 [ecfT] + cbiO4/Spaf_1760 [ecfA1] + bioY + cbiO2/cbiO3 (relation type not given).

Genes
* potD (Spaf_1277): putrescine ABC transporter [K11069]
* potC (Spaf_1278): ABC transporter membrane-spanning permease-spermidine [K11070]
* potB (Spaf_1279): ABC transporter membrane-spanning permease-spermidine [K11071]
* potA (Spaf_1280): spermidine/putrescine import ATP-binding protein PotA [K11072; EC 7.6.2.11]
* Spaf_0369: ABC-type choline transporter, membrane-spanning permease [K05845, K05846]
* Spaf_0368: choline transporter [K05847; EC 7.6.2.9]
* msmX (Spaf_0438): ABC transporter ATP-binding protein-multiple sugar transport [K10112; EC 7.5.2.-]
* Spaf_2050: maltose/maltodextrin-binding protein precursor [K15770]
* malF (Spaf_2052): maltodextrin transport system permease protein malC [K15771]
* malG (Spaf_2054): ABC-type maltose transport system, permease component [K15772]
* msmE (Spaf_1320): ABC transporter, sugar-binding protein [K10117]
* msmF (Spaf_1319): ABC transporter membrane-spanning permease [K10118]
* msmG (Spaf_1318): sugar ABC transporter, permease protein [K10119]
* Spaf_0262: ABC transporter solute binding protein - sugar transport [K17318]
* Spaf_1332: putative sugar ABC transporter substrate-binding protein [K17318]
* Spaf_0260: ABC transporter, permease protein [K17319]
* Spaf_1334: ABC-type polysaccharide transport system, permease component [K17319]
* Spaf_0261: ABC transporter membrane spanning permease - sugar transport [K17320]
* Spaf_1333: ABC-type sugar transport system, permease component [K17320]
* bmpA (Spaf_1219): Lipoprotein, putative [K07335]
* Spaf_1217: Sugar ABC transporter, permease protein [K23535]
* Spaf_1216: Sugar ABC transporter, permease protein [K23536]
* Spaf_1218: sugar ABC transporter, ATP-binding protein [K23537]
* rbsB (Spaf_0305): Periplasmic sugar-binding protein [K10439]
* pstS (Spaf_0800): ABC-type phosphate transport system, periplasmic component [K02040]
* pstC (Spaf_0801): ABC transporter membrane-spanning permease-phosphate transport [K02037]
* pstA (Spaf_0802): ABC transporter membrane-spanning permease-phosphate transport [K02038]
* pstB (Spaf_0803): ABC transporter ATP-binding protein - phosphate transport [K02036; EC 7.3.2.1]
* pstB2 (Spaf_0804): Phosphate import ATP-binding protein pstB 1 [K02036; EC 7.3.2.1]
* Spaf_1195: glutamine ABC transporter membrane protein [K10036, K10037]
* Spaf_1196: excinuclease ABC subunit B [K10038; EC 7.4.2.1]
* Spaf_1649: L-cystine ABC transporter, substrate-binding component [K02424]
* Spaf_0205: ABC-type arginine/histidine transport system, permease component [K10009]
* Spaf_0206: ABC-type polar amino acid transport system, ATPase component [K10010; EC 7.4.2.1]
* Spaf_0378: Amino acid ABC transporter, periplasmic amino acid-binding protein [K16957]
* Spaf_0379: ABC-type arginine/histidine transporter, permease protein [K16958]
* Spaf_0380: ABC-type arginine/histidine transporter, permease protein [K16959]
* Spaf_0381: Amino acid ABC transporter, ATP-binding protein [K16960; EC 7.4.2.1]
* Spaf_0516: Amino acid ABC transporter, amino acid-binding protein/permease protein [K17073]
* Spaf_0515: Amino acid ABC transporter, ATP-binding protein [K17076]
* livK (Spaf_1543): branched-chain amino acid transport protein [K01999]
* livH (Spaf_1542): ABC transporter membrane-spanning permease-branched chain amino acid transport [K01997]
* livM (Spaf_1541): branched-chain amino acid transport system permease protein [K01998]
* livG (Spaf_1540): branched-chain amino acid transport protein [K01995]
* livF (Spaf_1539): branched-chain amino acid transport ATP-binding protein [K01996]
* metQ (Spaf_1648): putative lipoprotein transporter [K02073]
* metI (Spaf_1645): putative ABC transporter system permease protein [K02072]
* metN (Spaf_1646): ABC-type metal ion transport system, ATPase component [K02071]
* aliA (Spaf_0362): AliA protein [K15580]
* Spaf_1301: Oligopeptide-binding lipoprotein precursor [K15580]
* Spaf_0657: ABC-type oligopeptide transport system, periplasmic component [K15580]
* Spaf_0679: ABC-type oligopeptide transport system, periplasmic component [K15580]
* Spaf_0529: ABC-type oligopeptide transporter, periplasmic component [K15580]
* Spaf_0530: Oligopeptide transport system permease protein [K15581]
* Spaf_0531: Oligopeptide transport system permease protein [K15582]
* Spaf_0532: Oligopeptide transport ATP-binding protein [K15583]
* Spaf_0533: Oligopeptide transport ATP-binding protein [K10823]
* Spaf_0622: Zn-porter lipoprotein [K09815]
* adcA (Spaf_0252): Metal-binding (Zn) permease, putative [K09815]
* adcB (Spaf_0251): ABC transporter (permease), Zn porter [K09816]
* adcC (Spaf_0250): ABC transporter, Zn porter, putative [K09817; EC 7.2.2.20]
* fimA (Spaf_0347): zinc/manganese ABC transporter binding protein, FimA [K19971]
* fimB (Spaf_0348): zinc/manganese ABC transporter membrane protein,FimB [K19972]
* fimC (Spaf_0349): zinc/manganese ABC transporter ATP binding protein, FimC [K10830; EC 7.2.2.5]
* bioY (Spaf_0812): Biotin synthase [K03523]
* cbiQ (Spaf_1633): cobalt transport family protein [K16785]
* Spaf_1761: cobalt ABC transporter permease [K16785]
* cbiQ2 (Spaf_2092): cobalt transport protein cbiQ [K16785]
* Spaf_1760: ABC transporter ATP-binding protein [K16786; EC 7.-.-.-]
* cbiO4 (Spaf_2094): ABC transporter ATP-binding protein [K16786; EC 7.-.-.-]
* cbiO2 (Spaf_1759): cobalt transport ATP-binding protein [K16787; EC 7.-.-.-]
* cbiO3 (Spaf_2093): cobalt transporter ATP-binding subunit [K16787; EC 7.-.-.-]
* Spaf_0272: putative ABC transporter, integral membrane protein [K11051]
* Spaf_0271: ABC-type multidrug transport system, ATPase component [K11050]
* sboE (Spaf_1110): SboE [K20460]
* sboG (Spaf_1109): SboG [K20461]
* sboF (Spaf_1111): SboF [K20459]
* Spaf_0629: ABC transporter, permease protein [K19084]
* Spaf_0656: ABC-type bacitracin resistance protein A, permease component [K19084]
* Spaf_0628: ABC transporter ATP binding protein [K19083]
* Spaf_0655: ABC transporter ATP binding protein [K19083]
* ftsX (Spaf_1428): Cell division protein FtsX [K09811]
* ftsE (Spaf_1429): Cell division protein FtsE, putative [K09812]
* Spaf_1212: Multidrug ABC transporter, ATPase and permease component [K18889]
* Spaf_1211: ABC-type multidrug transport system, ATPase and permease component [K18890]
* Spaf_1508: ABC-type multidrug transport system, ATPase and permease component [K18216]
* msbA (Spaf_1507): putative ABC transporter [K18217]
* Spaf_1086: membrane-spanning protein [K18887]
* Spaf_1382: ABC transporter-like protein [K18887]
* Spaf_1198: Multidrug ABC transporter, ATPase and permease component [K18887]
* Spaf_1084: ABC transporter ATP binding/permease protein [K18888]
* Spaf_1197: Multidrug ABC transporter, ATPase and permease component [K18888]
* Spaf_1381: ABC transporter-like protein [K18888]
